Vitamin B6 metabolism in Salmonella typhimurium (strain D23580)
Subsystem of Path2Models BMID000000140886, a genome-scale metabolic model of Salmonella typhimurium (strain D23580). It holds 18 reactions and 17 genes.
The model assigns no subsystems; reactions are grouped by the KEGG pathway of their KEGG reaction, so a group may be only a fragment of its pathway. Arrows are two-way because the pipeline did not curate directions.

- H2O + pyridoxamine 5'-phosphate(1-) + dioxygen <-> NH4(+) + pyridoxal 5'-phosphate + hydrogen peroxide in the intracellular. Pyridoxamine-5'-phosphate:oxygen oxidoreductase (deaminating) (EC 1.4.3.5), encoded by STMMW_14511 or MetaCyc_GH9O_1870_MONOMER.
- H2O + dioxygen + pyridoxaminium(1+) <-> NH4(+) + hydrogen peroxide + pyridoxal in the intracellular. Pyridoxamine:oxygen oxidoreductase (deaminating) (EC 1.4.3.5), encoded by STMMW_14511.
- H(+) + pyridoxal 5'-phosphate + ADP <-> ATP + pyridoxal in the intracellular. ATP:pyridoxal 5'-phosphotransferase (EC 2.7.1.35), encoded by STMMW_14531 or STMMW_24541 or MetaCyc_GH9O_517_MONOMER.
- dioxygen + pyridoxine <-> hydrogen peroxide + pyridoxal in the intracellular. Pyridoxine:oxygen oxidoreductase (deaminating) (EC 1.1.3.12, 1.4.3.5), encoded by STMMW_14511.
- H(+) + pyridoxal + NADPH <-> pyridoxine + NADP(+) in the intracellular. Pyridoxine:NADP+ 4-oxidoreductase (EC 1.1.1.65), encoded by STMMW_14511.
- H(+) + pyridoxine 5'-phosphate(2-) + ADP <-> ATP + pyridoxine in the intracellular. ATP:pyridoxine 5'-phosphotransferase (EC 2.7.1.-, 2.7.1.35), encoded by STMMW_14531 or STMMW_24541 or MetaCyc_GH9O_517_MONOMER.
- H2O + pyridoxine 5'-phosphate(2-) <-> pyridoxine + phosphate in the intracellular. pyridoxine-5'-phosphate phosphohydrolase (EC 3.1.3.74), encoded by STMMW_14531 or STMMW_24541.
- pyridoxal + phosphate <-> pyridoxal 5'-phosphate + H2O in the intracellular. pyridoxal-5'-phosphate phosphohydrolase (EC 3.1.3.74), encoded by STMMW_14531 or STMMW_24541.
- dioxygen + pyridoxine 5'-phosphate(2-) <-> pyridoxal 5'-phosphate + hydrogen peroxide in the intracellular. Pyridoxine 5-phosphate:oxygen oxidoreductase (EC 1.4.3.5), encoded by STMMW_14511 or MetaCyc_GH9O_1870_MONOMER.
- H(+) + pyridoxamine 5'-phosphate(1-) + ADP <-> ATP + pyridoxaminium(1+) in the intracellular. ATP:pyridoxal 5'-phosphotransferase (EC 2.7.1.35), encoded by STMMW_14531 or STMMW_24541 or MetaCyc_GH9O_517_MONOMER or MetaCyc_GH9O_1868_MONOMER.
- H2O + pyridoxamine 5'-phosphate(1-) <-> pyridoxaminium(1+) + phosphate in the intracellular. pyridoxamine-5'-phosphate phosphohydrolase (EC 3.1.3.74), encoded by STMMW_14531 or STMMW_24541.
- H(+) + 2 H2O + pyridoxine 5'-phosphate(2-) + phosphate <-> 3-ammonio-2-oxopropyl phosphate(1-) + 1-deoxy-D-xylulose 5-phosphate(2-) in the intracellular. pyridoxine 5'-phosphate synthase (EC 2.6.99.2), encoded by STMMW_25941 or MetaCyc_GH9O_346_MONOMER.
- 2 H(+) + (2S)-2-amino-3-oxo-4-(phosphonatooxy)butanoate <-> 3-ammonio-2-oxopropyl phosphate(1-) + CO(2) in the intracellular. R07406 (EC 1.1.1.262), no gene assigned.
- H2O + 4-(phosphonooxy)-L-threonine <-> 4-hydroxy-L-threonine + phosphate in the intracellular. O-Phospho-4-hydroxy-L-threonine phospho-lyase (adding water) (EC 4.2.3.1), encoded by STMMW_00031.
- 2 H(+) + NADH(2-) + (2S)-2-amino-3-oxo-4-(phosphonatooxy)butanoate <-> 4-(phosphonooxy)-L-threonine + NAD(+) in the intracellular. NAD-dependent threonine 4-phosphate dehydrogenase (EC 1.1.1.262), encoded by STMMW_00961 or STMMW_01691.
- H(+) + NADH(2-) + (R)-3-hydroxy-2-oxo-4-(phosphonatoooxy)butanoate <-> 4-O-phosphonato-D-erythronate(3-) + NAD(+) in the intracellular. 4-phospho-D-erythronate:NAD+ 2-oxidoreductase (EC 1.1.1.290), encoded by STMMW_23921 or MetaCyc_GH9O_598_MONOMER.
- H2O + D-erythrose 4-phosphate(2-) + NAD(+) <-> 2 H(+) + NADH(2-) + 4-O-phosphonato-D-erythronate(3-) in the intracellular. D-erythrose 4-phosphate:NAD+ oxidoreductase (EC 1.2.1.72), encoded by STMMW_30311 or MetaCyc_GH9O_3818_MONOMER.
- 2-oxoglutarate + 4-(phosphonooxy)-L-threonine <-> (R)-3-hydroxy-2-oxo-4-(phosphonatoooxy)butanoate + L-glutamate in the intracellular. O-Phospho-4-hydroxy-L-threonine:2-oxoglutarate aminotransferase (EC 2.6.1.52), encoded by STMMW_09881 or MetaCyc_GH9O_2536_MONOMER.